Phosphatidylglycerolbiosynthesis in an organism or community that the file does not name
Subsystem of PlantCoreMetabolism v2.0.0 (cropsinsilico/tissue-specific-FBA-models), a genome-scale metabolic model of an organism or community that the file does not name. It holds 6 reactions.

1. CDPDIGLYSYN-RXN:phosphatidate cytidylyltransferase, EC 2.7.7.41
   0.21 CTP + 0.34 H+ + 0.79 CTP + L-PHOSPHATIDATE → CDPDIACYLGLYCEROL + 0.45 bPPI + 0.55 PPi  (plastid)

2. PHOSPHAGLYPSYN-RXN:Phosphatidylglycerol phosphate synthase, EC 2.7.8.5
   CDPDIACYLGLYCEROL + GLYCEROL-3P → 0.94 H+ + 0.94 L-1-PHOSPHATIDYL-GLYCEROL-P + CMP  (plastid)

3. PGPPHOSPHA-RXN:Phosphatidylglycerophosphate phosphatase, EC 3.1.3.27
   H2O + L-1-PHOSPHATIDYL-GLYCEROL-P → Pi + L-1-PHOSPHATIDYL-GLYCEROL  (plastid)

4. CDPDIGLYSYN-RXN:phosphatidate cytidylyltransferase, EC 2.7.7.41
   0.79 CTP + 0.34 H+ + 0.21 CTP + L-PHOSPHATIDATE → CDPDIACYLGLYCEROL + 0.45 PPI + 0.55 PPi  (mitochondrion)

5. PHOSPHAGLYPSYN-RXN:Phosphatidylglycerol phosphate synthase, EC 2.7.8.5
   CDPDIACYLGLYCEROL + GLYCEROL-3P → 0.97 H+ + 0.97 L-1-PHOSPHATIDYL-GLYCEROL-P + CMP + 0.03 L-1-PHOSPHATIDYL-GLYCEROL-P  (mitochondrion)

6. PGPPHOSPHA-RXN:Phosphatidylglycerophosphate phosphatase, EC 3.1.3.27
   0.97 L-1-PHOSPHATIDYL-GLYCEROL-P + H2O + 0.03 L-1-PHOSPHATIDYL-GLYCEROL-P → 0.03 H+ + L-1-PHOSPHATIDYL-GLYCEROL + Pi  (mitochondrion)